GCF_022693425.1 (pascalaldo/bigg_models_data): Transport, ABC system
Organism: an organism or community that the file does not name
8 reactions and 3 genes.
The model file names no subsystems; reactions are grouped by the subsystem or pathway that their identifiers have in BiGG, VMH, KEGG or MetaCyc, so a group may be only a fragment of its pathway.

1. L Alaninylglutamate  LalaLglu  transport via ABC system  periplasm
   L-alanine-L-glutamate [periplasm] + ATP [cytosol] + H2O [cytosol] => L-alanine-L-glutamate [cytosol] + ADP [cytosol] + H+ [cytosol] + Phosphate [cytosol]
   Genes: CLOINNGCF_022693425_05240 or (CLOINNGCF_022693425_05235 and CLOINNGCF_022693425_05240)

2. Beta alanyl L alanine transport via ABC system  periplasm
   ATP [cytosol] + Beta alanylL alanine [periplasm] + H2O [cytosol] => ADP [cytosol] + Beta alanylL alanine [cytosol] + H+ [cytosol] + Phosphate [cytosol]
   Genes: CLOINNGCF_022693425_05240 or (CLOINNGCF_022693425_05235 and CLOINNGCF_022693425_05240)

3. Beta alanyl beta alanine transport via ABC system  periplasm
   ATP [cytosol] + Beta alanyl beta alanine [periplasm] + H2O [cytosol] => ADP [cytosol] + Beta alanyl beta alanine [cytosol] + H+ [cytosol] + Phosphate [cytosol]
   Genes: CLOINNGCF_022693425_05240 or (CLOINNGCF_022693425_05235 and CLOINNGCF_022693425_05240)

4. Beta alanyl L glycine transport via ABC system  periplasm
   ATP [cytosol] + Beta alanylL glycine [periplasm] + H2O [cytosol] => ADP [cytosol] + Beta alanylL glycine [cytosol] + H+ [cytosol] + Phosphate [cytosol]
   Genes: CLOINNGCF_022693425_05240 or (CLOINNGCF_022693425_05235 and CLOINNGCF_022693425_05240)

5. Beta alanyl L leucine transport via ABC system  periplasm
   ATP [cytosol] + Beta alanylL leucine [periplasm] + H2O [cytosol] => ADP [cytosol] + Beta alanylL leucine [cytosol] + H+ [cytosol] + Phosphate [cytosol]
   Genes: CLOINNGCF_022693425_05240 or (CLOINNGCF_022693425_05235 and CLOINNGCF_022693425_05240)

6. Beta alanyl L alanine transport via ABC system  periplasm
   ATP [cytosol] + Beta Alaninamide [periplasm] + H2O [cytosol] => ADP [cytosol] + Beta Alaninamide [cytosol] + H+ [cytosol] + Phosphate [cytosol]
   Genes: CLOINNGCF_022693425_05240 or (CLOINNGCF_022693425_05235 and CLOINNGCF_022693425_05240)

7. Carnosine transport via ABC system  periplasm
   ATP [cytosol] + L-Carnosine [periplasm] + H2O [cytosol] => ADP [cytosol] + L-Carnosine [cytosol] + H+ [cytosol] + Phosphate [cytosol]
   Genes: CLOINNGCF_022693425_05240 or (CLOINNGCF_022693425_05235 and CLOINNGCF_022693425_05240)

8. Urea transport via ABC system (periplasm)
   ATP [cytosol] + H2O [cytosol] + Urea [periplasm] => ADP [cytosol] + H+ [cytosol] + Phosphate [cytosol] + Urea [cytosol]
   Genes: CLOINNGCF_022693425_07085

Genes: CLOINNGCF_022693425_05240, CLOINNGCF_022693425_05235, CLOINNGCF_022693425_07085